A KEGG organism pathway
Organism: Enterobacter sp. Crenshaw (Prokaryotes > Bacteria > Enterobacteria > Enterobacter)
Genes are placed on KEGG's reference pathway by orthology. The organism may not use every step.
Only part of this genome's gene assignments is listed here.

[Reaction sequence 1 (genes listed for only part of it)]
1. D-Galactose <=> alpha-D-Galactose (R10619, EC 5.1.3.3). Catalysed by aldose 1-epimerase: galM (NWV12_06215).
2. alpha-D-Galactose => alpha-D-Galactose 1-phosphate. ATP + alpha-D-Galactose <=> ADP + alpha-D-Galactose 1-phosphate (R01092, EC 2.7.1.6). Catalysed by galactokinase: galK (NWV12_06220).
3. alpha-D-Galactose 1-phosphate + UDP-glucose <=> UDP-alpha-D-galactose + D-Glucose 1-phosphate. Reaction R00955.
4. UDP-alpha-D-galactose <=> UDP-glucose. UDP-glucose <=> UDP-alpha-D-galactose (R00291, EC 5.1.3.2). Catalysed by UDP-glucose 4-epimerase: galE (NWV12_06230).

[Further reactions]
  D-Tagatose 6-phosphate <=> D-Tagatose 1,6-bisphosphate. D-Tagatose 6-phosphate + ATP <=> D-Tagatose 1,6-bisphosphate + ADP (R03236, EC 2.7.1.11). Catalysed by 6-phosphofructokinase 1: pfkA (NWV12_21575); 6-phosphofructokinase 2: pfkB (NWV12_08910).
  D-Tagatose 6-phosphate <=> D-Tagatose 1,6-bisphosphate. CTP + D-Tagatose 6-phosphate <=> CDP + D-Tagatose 1,6-bisphosphate (R03237, EC 2.7.1.11). Catalysed by 6-phosphofructokinase 1: pfkA; 6-phosphofructokinase 2: pfkB.
  D-Tagatose 6-phosphate <=> D-Tagatose 1,6-bisphosphate. UTP + D-Tagatose 6-phosphate <=> UDP + D-Tagatose 1,6-bisphosphate (R03238, EC 2.7.1.11). Catalysed by 6-phosphofructokinase 1: pfkA; 6-phosphofructokinase 2: pfkB.
  D-Tagatose 6-phosphate <=> D-Tagatose 1,6-bisphosphate. ITP + D-Tagatose 6-phosphate <=> IDP + D-Tagatose 1,6-bisphosphate (R03239, EC 2.7.1.11). Catalysed by 6-phosphofructokinase 1: pfkA; 6-phosphofructokinase 2: pfkB.
  D-Galactose <=> D-Tagatose (R13545, EC 5.3.1.4). Catalysed by L-arabinose isomerase: araA (NWV12_03270).
  alpha-D-Glucose <=> alpha-D-Glucose 6-phosphate. ATP + alpha-D-Glucose <=> ADP + alpha-D-Glucose 6-phosphate (R01786, EC 2.7.1.2). Catalysed by glucokinase: glk (NWV12_15830).
  Sucrose => D-Glucose + D-Fructose. Sucrose + H2O <=> D-Fructose + D-Glucose (R00801, EC 3.2.1.20). Catalysed by alpha-glucosidase: NWV12_06585.
  D-Glucose 1-phosphate <=> UDP-glucose. UTP + D-Glucose 1-phosphate <=> Diphosphate + UDP-glucose (R00289, EC 2.7.7.9). Catalysed by UTP--glucose-1-phosphate uridylyltransferase: galU (NWV12_12705), galF (NWV12_14465).
  D-Glucose 1-phosphate <=> alpha-D-Glucose 6-phosphate (R00959, EC 5.4.2.2). Catalysed by phosphoglucomutase: pgm (NWV12_05975).

This pathway is Galactose metabolism - Enterobacter sp. Crenshaw.
KEGG pathway entc00052
Class: Metabolism > Carbohydrate metabolism

[Modules complete in this genome]
  UDP-Gal biosynthesis, Gal => UDP-Gal (M00554)
